One subsystem of blankName (saracardoso/Metabolic_Models), a genome-scale metabolic model of Homo sapiens: 73 reactions and 75 genes.

- ADP + CTP <=> ATP + CDP in the mitochondria. MAR04030 (EC 2.7.4.6), encoded by NME1-NME2 or NME3 or NME4 or NME5 or NME7 or NME6 or NME1 or NME2. PMID 132087.
- ADP + dCTP => ATP + dCDP in the cytosol. MAR04670 (EC 2.7.4.6), encoded by NME1-NME2 or NME3 or NME4 or NME5 or NME7 or NME6 or NME1 or NME2. PMID 11768308, 2546816, 2832402. Closed in the default model.
- ADP + dCDP <=> ATP + dCMP in the cytosol. MAR04512 (EC 2.7.4.14), encoded by CMPK1. PMID 10462544, 11912132.
- dCMP + H2O => deoxycytidine + Pi in the cytosol. MAR04510 (EC 3.1.3.5), encoded by ACP3 or NT5C2 or NT5C1A or NT5C3A or NT5C or NT5E or NT5C3B or RBAK or NT5C1B or NT5M or NT5C1B-RDH14. PMID 11690631, 17405878, 6284244, 7999131. Closed in the default model.
- ATP + deoxycytidine => ADP + dCMP + H+ in the cytosol. MAR04513 (EC 2.7.1.74), encoded by DCK. PMID 12036920, 1657002, 213049, 8399394, 9342341, 9593124.
- deoxycytidine + H2O => deoxyuridine + NH3 in the cytosol. MAR04514 (EC 3.5.4.14), encoded by AICDA or CDA. Closed in the default model.
- deoxyuridine + dGTP => dGDP + dUMP + H+ in the cytosol. MAR06623 (EC 2.7.1.21), encoded by TK1. PMID 11812127.
- dUMP + H2O => deoxyuridine + Pi in the cytosol. MAR04642 (EC 3.1.3.-), encoded by NT5C or NT5M. Closed in the default model.
- 5,10-methylene-THF + dUMP <=> dihydrofolate + dTMP in the cytosol. MAR04644 (EC 2.1.1.45), encoded by TYMS. PMID 15375535, 15992031, 34155, 3567221, 8621617.
- dTMP + H2O => Pi + thymidine in the cytosol. MAR04056 (EC 3.1.3.5, 3.1.3.35), encoded by ACP3 or NT5C2 or NT5C1A or NT5C3A or NT5C or NT5E or NT5C3B or RBAK or NT5C1B or NT5M or NT5C1B-RDH14. PMID 14235544, 15262124, 15990964. Closed in the default model.
- 2-deoxy-D-ribose-1-phosphate + thymine <=> Pi + thymidine in the cytosol. MAR04485 (EC 2.4.2.1, 2.4.2.4), encoded by TYMP or PNP. PMID 15262124, 15990964.
- ADP + dTDP <=> ATP + dTMP in the cytosol. MAR04637 (EC 2.7.4.12, 2.7.4.9), encoded by DTYMK. PMID 8845311.
- ATP + dUDP => ADP + dUTP in the mitochondria. MAR04675 (EC 2.7.4.6), encoded by NME1-NME2 or NME3 or NME4 or NME5 or NME7 or NME6 or NME1 or NME2. PMID 132087. Closed in the default model.
- dUTP + H2O => dUMP + H+ + PPi in the mitochondria. MAR04643 (EC 3.6.1.23, 3.6.1.19), encoded by ITPA or DUT. PMID 8631816.
- dUTP + H2O + oxidized thioredoxin <=> thioredoxin + UTP in the mitochondria. MAR06621 (EC 1.17.4.1), encoded by (RRM2B and TXN2 and RRM1 and RRM2) or (RRM2B and TXN and RRM1 and RRM2). PMID 6997299, 8483833.
- thioredoxin + UTP => dUTP + H2O + oxidized thioredoxin in the mitochondria. Ribonucleoside-Diphosphate Reductase (EC 1.17.4.1), no gene assigned. PMID 6997299, 8483833. Closed in the default model.
- dADP + dTTP => dATP + dTDP in the mitochondria. MAR06615 (EC 2.7.4.6), encoded by NME1-NME2 or NME3 or NME4 or NME5 or NME7 or NME6 or NME1 or NME2. PMID 3026468. Closed in the default model.
- dADP + dTDP <=> dATP + dTMP in the mitochondria. MAR06612 (EC 2.7.4.9), encoded by DTYMK. PMID 8024690.
- dTMP + H2O => Pi + thymidine in the mitochondria. MAR04484 (EC 3.1.3.5, 3.1.3.35), encoded by ACP3 or NT5C2 or NT5C1A or NT5C3A or NT5C or NT5E or NT5C3B or RBAK or NT5C1B or NT5M or NT5C1B-RDH14. PMID 14235544, 15262124, 15990964. Closed in the default model.
- ATP + dTMP => ADP + dTDP in the mitochondria. DTMP Kinase in Mitochondria, encoded by DTYMK. PMID 17403938. Closed in the default model.
- dADP + dTTP => dATP + dTDP in the nucleus. MAR06616 (EC 2.7.4.6), encoded by NME1-NME2 or NME3 or NME4 or NME5 or NME7 or NME6 or NME1 or NME2. PMID 3026468. Closed in the default model.
- 2-methyl-3-oxopropanoate + alanine <=> D-3-amino-isobutanoate + pyruvate in the mitochondria. MAR03793 (EC 2.6.1.40), encoded by AGXT2. PMID 5773299.
- H+ + NADPH + oxidized thioredoxin => NADP+ + thioredoxin in the cytosol. MAR03931 (EC 1.8.1.9), encoded by TXNRD2 or TXNRD3 or TXNRD1. PMID 10462449, 11060283, 15110392.
- ADP + UDP <=> ATP + UMP in the cytosol. MAR04008 (EC 2.7.4.14, 2.7.4.4), encoded by CMPK1. PMID 10462544, 11912132, 132087, 7581800, 8867780.
- H2O + UMP => Pi + uridine in the cytosol. MAR03970 (EC 3.1.3.5), encoded by NT5C2 or NT5C1A or NT5C3A or NT5C or NT5E or NT5C3B or NT5C1B or NT5M or NT5C1B-RDH14.
- ITP + uridine => H+ + IDP + UMP in the cytosol. MAR03969 (EC 2.7.1.48), encoded by UCK1 or UCK2.
- Pi + uridine <=> ribose-1-phosphate + uracil in the cytosol. MAR04579 (EC 2.4.2.3), encoded by UPP2 or UPP1. PMID 8339277.
- PRPP + uracil => PPi + UMP in the cytosol. MAR04343 (EC 2.4.2.9), encoded by UPRT.
- 5,6-Dihydrouracil + NADP+ <=> H+ + NADPH + uracil in the cytosol. MAR04345 (EC 1.3.1.2), encoded by DPYD. PMID 15450176, 8429016.
- ATP + uridine => ADP + H+ + UMP in the cytosol. MAR05299 (EC 2.7.1.48), encoded by UCK1 or UCK2 or UCKL1. PMID 11306702, 9923963.
- dUTP + uridine => dUDP + H+ + UMP in the cytosol. MAR05352 (EC 2.7.1.48), encoded by UCK1 or UCK2 or UCKL1. PMID 11306702, 11494055, 64250, 9923963.
- 2 ATP + glutamine + H2O + HCO3- => 2 ADP + carbamoyl-phosphate + glutamate + 2 H+ + Pi in the cytosol. MAR04034 (EC 6.3.5.5), encoded by CAD. PMID 2472341, 29209, 8089153.
- H+ + N-carbamoyl-L-aspartate + Pi <=> aspartate + carbamoyl-phosphate in the cytosol. MAR04050 (EC 2.1.3.2), encoded by CAD. PMID 13319326, 29209.
- H+ + orotidine-5-phosphate => CO2 + UMP in the cytosol. MAR04036 (EC 4.1.1.23), encoded by UMPS. PMID 856170, 8631878, 9042911.
- H2O + UDP => H+ + Pi + UMP in the endoplasmic reticulum. MAR04059 (EC 3.6.1.5, 3.6.1.6), encoded by ENTPD2 or ENTPD1 or ENTPD3 or CANT1 or ENTPD5 or ENTPD8 or ENTPD4 or ENTPD6. PMID 10858452.
- H2O + UDP => H+ + Pi + UMP in the extracellular. MAR04060 (EC 3.6.1.5, 3.6.1.6), encoded by ENTPD2 or ENTPD1 or ENTPD3 or CANT1 or ENTPD5 or ENTPD8 or ENTPD4 or ENTPD6. PMID 10858452. Closed in the default model.
- H2O + UDP-glucose => glucose-1-phosphate + 2 H+ + UMP in the cytosol. MAR04127 (EC 3.6.1.8, 3.6.1.9, 3.6.1.45), encoded by ENPP3 or NUDT14 or ENPP1. PMID 11579996, 11946484, 12429023, 12846830, 1315502, 2822037, 2848456, 3001038, 4403504, 7532398, 7860751, 8001561. Closed in the default model.
- CMP + H2O => cytidine + Pi in the cytosol. MAR04177 (EC 3.1.3.5), encoded by ACP3 or NT5C2 or NT5C1A or NT5C3A or NT5C or NT5E or NT5C3B or RBAK or NT5C1B or NT5M or NT5C1B-RDH14. PMID 7479738. Closed in the default model.
- cytidine + GTP => CMP + GDP + H+ in the cytosol. MAR04182 (EC 2.7.1.-), encoded by FAM20B or FN3KRP or NOL9 or FN3K or FGGY. Closed in the default model.
- cytidine + H2O => NH3 + uridine in the cytosol. MAR04580 (EC 3.5.4.5), encoded by AICDA or CDA or APOBEC4. PMID 17066440, 17560270, 17640070, 17672864, 18306229. Closed in the default model.
- cytidine + dUTP => CMP + dUDP + H+ in the cytosol. MAR04676 (EC 2.7.1.48), encoded by UCK1 or UCK2 or UCKL1. PMID 11306702, 9923963.
- CMP + H2O => cytidine + Pi in the extracellular. MAR04179 (EC 3.1.3.5), encoded by ACP3 or NT5C2 or NT5C1A or NT5C3A or NT5C or NT5E or NT5C3B or RBAK or NT5C1B or NT5M or NT5C1B-RDH14. PMID 7479738. Closed in the default model.
- CTP + H2O => CDP + H+ + Pi in the extracellular. MAR04192 (EC 3.6.1.5), encoded by ENTPD1 or ENTPD3 or ENTPD8. PMID 15652174, 16752921, 17095758.
- CDP + H2O => CMP + H+ + Pi in the extracellular. MAR04183 (EC 3.6.1.5), encoded by ENTPD1 or ENTPD3 or ENTPD8. PMID 15652174, 16752921, 17095758. Closed in the default model.
- H+ + PEP + UDP => pyruvate + UTP in the cytosol. MAR04210 (EC 2.7.1.40), encoded by PKM or PKLR. PMID 1009117, 7154942. Closed in the default model.
- dTDP + H+ + PEP <=> dTTP + pyruvate in the cytosol. MAR06627 (EC 2.7.1.40), encoded by PKM or PKLR. PMID 8967971, 10585400.
- dADP + dTTP => dATP + dTDP in the cytosol. MAR06614 (EC 2.7.4.6), encoded by NME1-NME2 or NME3 or NME4 or NME5 or NME7 or NME6 or NME1 or NME2. PMID 3026468. Closed in the default model.
- ADP + dTTP => ATP + dTDP in the cytosol. MAR04635 (EC 2.7.4.6), encoded by NME1-NME2 or NME3 or NME4 or NME5 or NME7 or NME6 or NME1 or NME2. PMID 132087. Closed in the default model.
- ADP + UTP => ATP + UDP in the cytosol. MAR04006 (EC 2.7.4.6), encoded by NME1-NME2 or NME3 or NME4 or NME5 or NME7 or NME6 or NME1 or NME2. PMID 132087. Closed in the default model.
- ATP + NH3 + UTP => ADP + CTP + H+ + Pi in the cytosol. MAR04032 (EC 6.3.4.2), encoded by CTPS2 or CTPS1. PMID 10064135, 7695960, 8365402, 932036.
- ADP + CTP => ATP + CDP in the cytosol. MAR04028 (EC 2.7.4.6), encoded by NME1-NME2 or NME3 or NME4 or NME5 or NME7 or NME6 or NME1 or NME2. PMID 132087. Closed in the default model.
- ATP + glutamine + H2O + UTP => ADP + CTP + glutamate + 2 H+ + Pi in the cytosol. MAR04194 (EC 6.3.4.2), encoded by CTPS2 or CTPS1. PMID 16820675, 932036.
- H2O + UTP => H+ + PPi + UMP in the extracellular. MAR04211 (EC 3.6.1.19), encoded by ITPA. PMID 15652174, 16752921, 17095758.
- 5,6-Dihydrouracil + H2O => 3-ureidopropionate + H+ in the cytosol. MAR04346 (EC 3.5.2.2), encoded by DPYSL2 or DPYSL3 or DPYS. PMID 2827580. Closed in the default model.
- H+ + NADH + thymine => dihydrothymine + NAD+ in the cytosol. MAR04470 (EC 1.3.1.2), encoded by DPYD. PMID 1260500, 8615641.
- dihydrothymine + H2O => 3-ureidoisobutyrate + H+ in the cytosol. MAR04736 (EC 3.5.2.2), encoded by DPYS. PMID 17065093. Closed in the default model.
- 3-ureidoisobutyrate + H+ + H2O => CO2 + D-3-amino-isobutanoate + NH3 in the cytosol. MAR04819 (EC 3.5.1.6), encoded by UPB1. PMID 10542323, 3678231. Closed in the default model.
- 3-ureidoisobutyrate + 2 H+ + H2O => CO2 + D-3-amino-isobutanoate + NH4+ in the cytosol. Beta-Ureidopropionase (D-3-Amino-Isobutanoate Forming) (EC 3.5.1.6), encoded by UPB1. PMID 11508704, 5773299. Closed in the default model.
- H+ + NADH + thymine => dihydrothymine + NAD+ in the mitochondria. MAR04471 (EC 1.3.1.2), encoded by DPYD. PMID 1260500, 8615641.
- H+ + NADPH + thymine => dihydrothymine + NADP+ in the cytosol. MAR04472 (EC 1.3.1.2), encoded by DPYD. PMID 15450176.
- orotidine-5-phosphate + PPi <=> orotate + PRPP in the cytosol. MAR04577 (EC 2.4.2.10), encoded by UMPS. PMID 6338005.
- (S)-dihydroorotate [cytosol] + ubiquinone [mitochondria] <=> orotate [cytosol] + ubiquinol [mitochondria]. MAR04575 (EC 1.3.5.2, 1.3.1.14), encoded by DHODH. PMID 184741, 199900, 216313, 2540819, 3733756, 6186531, 7196415, 8925840, 9179295.
- (S)-dihydroorotate + H2O <=> H+ + N-carbamoyl-L-aspartate in the cytosol. MAR04608 (EC 3.5.2.3), encoded by CAD. PMID 2903106, 4831620.
- dCTP + H2O => dUTP + NH3 in the cytosol. MAR04672 (EC 3.5.4.13), no gene assigned. Closed in the default model.
- ADP + dUTP => ATP + dUDP in the cytosol. MAR04673 (EC 2.7.4.6), encoded by NME1-NME2 or NME3 or NME4 or NME5 or NME7 or NME6 or NME1 or NME2. PMID 132087. Closed in the default model.
- dUTP + H2O => dUMP + H+ + PPi in the cytosol. DUTP Diphosphatase, no gene assigned. Closed in the default model.
- thioredoxin + UTP => dUTP + H2O + oxidized thioredoxin in the nucleus. MAR06622 (EC 1.17.4.1), encoded by (RRM2B and TXN2 and RRM1 and RRM2) or (RRM2B and TXN and RRM1 and RRM2). PMID 6997299, 8483833.
- deoxyuridine + dGTP => dGDP + dUMP + H+ in the mitochondria. MAR06624 (EC 2.7.1.21), encoded by TK2. PMID 11812127.
- 2-deoxy-D-ribose-1-phosphate + H2O => deoxyribose + Pi in the cytosol. MAR08072, no gene assigned.
- cytosine + H2O => NH3 + uracil in the cytosol. MAR08637, no gene assigned.
- H2O + dGTP <=> H+ + PPi + dGMP in the extracellular. 2-Deoxyguanosine 5-Triphosphate Pyrophosphohydrolase (EC 3.6.1.19), encoded by ITPA. PMID 15652174, 16752921, 17095758.
- H2O + dTTP => H+ + Pi + dTDP in the extracellular. DTTP Nucleotidohydrolase (EC 3.6.1.39), encoded by ENTPD1 or ENTPD3 or ENTPD8. PMID 1320895, 6097526, 6297538. Closed in the default model.
- H2O + dTDP => H+ + Pi + dTMP in the extracellular. DTDP Diphosphohydrolase (EC 3.6.1.5), encoded by ENTPD1 or ENTPD3 or ENTPD8. PMID 15652174, 16752921, 17095758. Closed in the default model.

Genes: NME1-NME2, NME3, NME4, NME5, NME7, NME6, NME1, NME2, AGXT2, TXNRD2, TXNRD3, TXNRD1, UCK1, UCK2, NT5C2, NT5C1A, NT5C3A, NT5C, NT5E, NT5C3B, NT5C1B, NT5M, NT5C1B-RDH14, CMPK1, CTPS2, CTPS1, CAD, UMPS, ACP3, RBAK, ENTPD2, ENTPD1, ENTPD3, CANT1, ENTPD5, ENTPD8, ENTPD4, ENTPD6, ENPP3, NUDT14, ENPP1, FAM20B, FN3KRP, NOL9, FN3K, FGGY, PKM, PKLR, ITPA, UPRT, DPYD, DPYSL2, DPYSL3, DPYS, TYMP, PNP, DCK, AICDA, CDA, UPP2, UPP1, APOBEC4, DHODH, DTYMK, DUT, TYMS, UCKL1, UPB1, RRM2B, TXN2, RRM1, RRM2, TXN, TK1, TK2

Subsystem: Pyrimidine metabolism